One subsystem of Path2Models BMID000000141068, a genome-scale metabolic model of Bacillus cereus (strain ZK / E33L): 11 reactions and 19 genes.
The model assigns no subsystems; reactions are grouped by the KEGG pathway of their KEGG reaction, so a group may be only a fragment of its pathway. Arrows are two-way because the pipeline did not curate directions.

1. 4-aminobutanal:NAD+ 1-oxidoreductase, EC 1.2.1.-, 1.2.1.19, 1.2.1.3
   H2O + 4-ammoniobutanal + NAD(+) <-> 2 H(+) + NADH(2-) + 4-aminobutanoate  (intracellular)
   Genes: BCZK2556 or BCZK3263

2. 3-Oxopropanoate:NAD+ oxidoreductase (decarboxylating, CoA-acetylating), EC 1.2.1.-, 1.2.1.18, 1.2.1.27
   CoA + 3-oxopropanoate + NAD(+) <-> NADH(2-) + CO(2) + acetyl-CoA(4-)  (intracellular)
   Genes: BCZK2116 or BCZK2253 or pE33L466_0301

3. 3-Oxopropanoate:NADP+ oxidoreductase (decarboxylating, CoA-acetylating), EC 1.2.1.-, 1.2.1.18
   CO(2) + acetyl-CoA(4-) + NADPH <-> CoA + 3-oxopropanoate + NADP(+)  (intracellular)
   Genes: BCZK2116 or BCZK2253 or pE33L466_0301

4. beta-alanine:2-oxoglutarate aminotransferase, EC 2.6.1.19, 2.6.1.55
   3-oxopropanoate + L-glutamate <-> beta-alanine zwitterion + 2-oxoglutarate  (intracellular)
   Genes: BCZK0297 or MetaCyc_GHG7_345_MONOMER

5. (R)-Pantoate:beta-alanine ligase (AMP-forming), EC 6.3.2.1
   H(+) + diphosphate(3-) + AMP + (R)-pantothenate <-> beta-alanine zwitterion + ATP + (R)-pantoate  (intracellular)
   Genes: BCZK1423 or MetaCyc_GHG7_1502_MONOMER

6. L-aspartate 1-carboxy-lyase (beta-alanine-forming), EC 4.1.1.11, 4.1.1.15
   H(+) + L-aspartate(1-) <-> CO(2) + beta-alanine zwitterion  (intracellular)
   Genes: BCZK1424 or MetaCyc_GHG7_1503_MONOMER

7. 3-aminopropanal:NAD+ oxidoreductase, EC 1.2.1.-, 1.2.1.19, 1.2.1.3, 1.2.1.5, 1.2.1.8
   H2O + 3-ammoniopropanal + NAD(+) <-> 2 H(+) + NADH(2-) + beta-alanine zwitterion  (intracellular)
   Genes: BCZK2556 or BCZK3263 or BCZK1178

8. L-Alanine:3-oxopropanoate aminotransferase, EC 2.6.1.18
   3-oxopropanoate + L-alanine zwitterion <-> beta-alanine zwitterion + pyruvate  (intracellular)
   Genes: BCZK0297

9. S-adenosylmethioninamine:spermidine 3-aminopropyltransferase, EC 2.5.1.16, 2.5.1.22
   H(+) + 5'-S-methyl-5'-thioadenosine + spermine(4+) <-> spermidine(3+) + S-adenosylmethioninaminium  (intracellular)
   Genes: BCZK4905 or BCZK5067

10. Propanoyl-CoA:(acceptor) 2,3-oxidoreductase, EC 1.3.8.7, 1.3.99.3
   H(+) + propionyl-CoA(4-) + FAD <-> H(+) + FADH2 + acryloyl-CoA(4-)  (intracellular)
   Genes: BCZK2285 or BCZK2818 or BCZK4732 or BCZK5041

11. R03158, EC 3.1.2.4
   H(+) + CoA + 3-hydroxypropanoate <-> 3-hydroxypropanoyl-CoA(4-) + H2O  (intracellular)
   Genes: BCZK3127

Subsystem: beta-Alanine metabolism